# De Novo Triacylglycerol Biosynthesis TG(14:0/14:0/22:0) (SMP0087935, PW088954)

Organism: Rattus norvegicus
Category: Metabolite Pathway / Metabolic
Propagated by homology from SMP0016197

## Description
A triglyceride (TG, triacylglycerol, TAG, or triacylglyceride) is an ester derived from glycerol and three fatty acids. Triglycerides are the main constituents of body fat in humans and other animals, as well as vegetable fat. They are also present in the blood to enable the bidirectional transference of adipose fat and blood glucose from the liver, and are a major component of human skin oils (Wikipedia). De novo biosynthesis of triglycerides is also known as the phosphatidic acid pathway, and it is mainly associated with the liver and adipose tissue. All membrane-localized enzymes are coloured dark green in the image. First, dihydroxyacetone phosphate (or glycerone phosphate) from glycolysis is used by the cytosolic enzyme glycerol-3-phosphate dehydrogenase [NAD(+)] to synthesize sn-glycerol 3-phosphate. Second, the mitochondrial outer membrane enzyme glycerol-3-phosphate acyltransferase esterifies an acyl-group to the sn-1 position of sn-glycerol 3-phosphate to form 1-acyl-sn-glycerol 3-phosphate (lysophosphatidic acid or LPA). The next three steps are localized to the endoplasmic reticulum membrane. The enzyme 1-acyl-sn-glycerol-3-phosphate acyltransferase converts LPA into phosphatidic acid (1,2-diacyl-sn-glycerol 3-phosphate) by esterifying an acyl-group to the sn-2 position of the glycerol backbone. Next, magnesium-dependent phosphatidate phosphatase catalyzes the conversion of phosphatidic acid into diacylglycerol. Last, the enzyme diacylglycerol O-acyltransferase synthesizes triacylglycerol from diacylglycerol and a fatty acyl-CoA.

## Proteins
Glycerol-3-phosphate dehydrogenase [NAD(+)] (Gpd1l, D3ZAP9); Glycerol-3-phosphate acyltransferase 2, mitochondrial (Gpat2, D3ZI76); 1-acylglycerol-3-phosphate O-acyltransferase 1; Lipin 2; Diacylglycerol O-acyltransferase 1 (Dgat1, Q9ERM3)

## Metabolites
Coenzyme A; DG(14:0/14:0/0:0); Dihydroxyacetone phosphate; Docosanoyl-CoA; Glycerol 3-phosphate; Hydrogen Ion; LPA(14:0/0:0); NAD; NADH; PA(14:0/14:0); Phosphate; TG(14:0/14:0/22:0); Tetradecanoyl-CoA; Water

## Reactions
1. NADH + Dihydroxyacetone phosphate + Hydrogen Ion => NAD + Glycerol 3-phosphate; catalysed by Glycerol-3-phosphate dehydrogenase [NAD(+)], cytoplasmic (Gpd1l)
2. Tetradecanoyl-CoA + Glycerol 3-phosphate => Coenzyme A + LPA(14:0/0:0); catalysed by Glycerol-3-phosphate acyltransferase 2, mitochondrial (Gpat2)
3. Transport: LPA(14:0/0:0) [Mitochondrial Outer Membrane] => LPA(14:0/0:0) [Endoplasmic Reticulum Membrane]
4. LPA(14:0/0:0) + Tetradecanoyl-CoA => Coenzyme A + PA(14:0/14:0); catalysed by 1-acylglycerol-3-phosphate O-acyltransferase 1
5. PA(14:0/14:0) + Water => DG(14:0/14:0/0:0) + Phosphate; catalysed by Lipin 2
6. DG(14:0/14:0/0:0) + Docosanoyl-CoA => Coenzyme A + TG(14:0/14:0/22:0); catalysed by Diacylglycerol O-acyltransferase (Dgat1)

## Linked pathways
Glycolysis via Dihydroxyacetone phosphate

## References
PMID 15057822, PMID 22673903